Nucleotide Salvage Pathway in Limosilactobacillus reuteri MM4-1A
Subsystem of MegaModel for ASV00057 from 10 GCFs (ModelSEED/ProjectNotebooks), a genome-scale metabolic model of Limosilactobacillus reuteri MM4-1A. It holds 62 reactions and 32 genes.
The model file names no subsystems; reactions are grouped by the subsystem or pathway that their identifiers have in BiGG, VMH, KEGG or MetaCyc, so a group may be only a fragment of its pathway.

1. Adenylate Kinase (ADK1), EC 2.7.4.3
   AMP + ATP <=> 2 ADP  (cytosol)
   Genes: 548485.3.803_17.peg
   Rhea 12976; KEGG R00127; MetaNetX MNXR95450

2. Adentylate Kinase (GTP) (ADK3), EC 2.7.4.10, 2.7.4.4
   AMP + GTP <=> GDP + ADP  (cytosol)
   Genes: 548485.3.803_17.peg
   MetaNetX MNXR95452

3. ADPribose Diphosphatase (ADPRDP), EC 3.6.1.13
   ADPribose + H2O => alpha-D-Ribose 5-phosphate + AMP + 2 H+  (cytosol)
   Genes: 548485.3.peg.994
   MetaNetX MNXR95480

4. Cytosine Deaminase (CSND), EC 3.5.4.1
   cytosine + H2O + H+ => uracil + Ammonium  (cytosol)
   Genes: 548485.3.peg.1831
   Rhea 20608; KEGG R00974; MetaNetX MNXR96927

5. Deoxyuridine Phosphorylase (DURIPP), EC 2.4.2.1, 2.4.2.2, 2.4.2.3, 2.4.2.4
   Deoxyuridine + phosphate <=> 2-Deoxy-D-ribose 1-phosphate + uracil  (cytosol)
   Genes: 548485.3.peg.35 and 548485.3.peg.36
   Rhea 22827; KEGG R02484; MetaNetX MNXR97818

6. Purine-Nucleoside Phosphorylase (Deoxyadenosine) (PUNP2), EC 2.4.2.1
   2-deoxyadenosine + phosphate <=> 2-Deoxy-D-ribose 1-phosphate + Adenine  (cytosol)
   Genes: 548485.3.peg.35
   Rhea 27745; KEGG R02557; MetaNetX MNXR103344

7. Purine-Nucleoside Phosphorylase (Deoxyguanosine) (PUNP4), EC 2.4.2.1, 2.4.2.4
   Deoxyguanosine + phosphate <=> 2-Deoxy-D-ribose 1-phosphate + Guanine  (cytosol)
   Genes: 548485.3.peg.35
   Rhea 27741; KEGG R01969; MetaNetX MNXR103346

8. Purine-Nucleoside Phosphorylase (Deoxyinosine) (PUNP6), EC 2.4.2.1, 2.4.2.4
   Deoxyinosine + phosphate <=> 2-Deoxy-D-ribose 1-phosphate + Hypoxanthine  (cytosol)
   Genes: 548485.3.peg.35
   Rhea 27753; KEGG R02748; MetaNetX MNXR103348

9. Hypoxanthine Phosphoribosyltransferase (Hypoxanthine) (HXPRT), EC 2.4.2.8
   Hypoxanthine + 5-Phospho-alpha-D-ribose 1-diphosphate => IMP + Diphosphate  (cytosol)
   Genes: 548485.3.peg.1840 or 548485.3.peg.363
   Rhea 17976; KEGG R01132; MetaNetX MNXR100752

10. 5-Nucleotidase (IMP) (NTD11), EC 3.1.3.5, 3.1.3.99
   H2O + IMP => Inosine + phosphate  (cytosol)
   Genes: 548485.3.peg.964
   Rhea 27721; KEGG R01126; MetaNetX MNXR102030

11. Inosine hydrolase (INSH), EC 3.2.2.8
   Inosine + H2O => Hypoxanthine + D-ribose  (cytosol)
   Genes: 548485.3.peg.1219 or 548485.3.peg.181 or 548485.3.peg.48
   MetaNetX MNXR69281

12. Purine-Nucleoside Phosphorylase (Inosine) (PUNP5), EC 2.4.2.1, 2.4.2.15
   Inosine + phosphate <=> Hypoxanthine + alpha-D-Ribose 1-phosphate  (cytosol)
   Genes: 548485.3.peg.35
   Rhea 27649; KEGG R01863; MetaNetX MNXR103347

13. Purine-Nucleoside Phosphorylase (Adenosine) (PUNP1), EC 2.4.2.1
   Adenosine + phosphate <=> Adenine + alpha-D-Ribose 1-phosphate  (cytosol)
   Genes: 548485.3.peg.35
   Rhea 27645; KEGG R01561; MetaNetX MNXR103343

14. Adenine Phosphoribosyltransferase (ADPT), EC 2.4.2.7, 2.4.2.8
   Adenine + 5-Phospho-alpha-D-ribose 1-diphosphate => AMP + Diphosphate  (cytosol)
   Genes: WP_003674338.1 or LRATCC53608_RS06220
   Rhea 16612; KEGG R00190; MetaNetX MNXR95482

15. Purine-Nucleoside Phosphorylase (Guanosine) (PUNP3), EC 2.4.2.1, 2.4.2.15
   Guanosine + phosphate <=> Guanine + alpha-D-Ribose 1-phosphate  (cytosol)
   Genes: 548485.3.peg.35
   Rhea 13236; KEGG R02147; MetaNetX MNXR103345

16. Guanine Phosphoribosyltransferase (GUAPRT), EC 2.4.2.22, 2.4.2.7, 2.4.2.8
   Guanine + 5-Phospho-alpha-D-ribose 1-diphosphate => GMP + Diphosphate  (cytosol)
   Genes: 548485.3.peg.1840 or 548485.3.peg.363
   Rhea 25427; KEGG R01229; MetaNetX MNXR100409

17. Guanylate Kinase (GMP:ATP) (GK1), EC 2.7.4.8
   ATP + GMP <=> ADP + GDP  (cytosol)
   Genes: 548485.3.peg.1512 or 548485.3.peg.201
   Rhea 20783; KEGG R00332; MetaNetX MNXR100144

18. 5-Nucleotidase (GMP) (NTD9), EC 3.1.3.5
   GMP + H2O => Guanosine + phosphate  (cytosol)
   Genes: 548485.3.peg.964
   Rhea 27717; KEGG R01227; MetaNetX MNXR100381

19. Purine-Nucleoside Phosphorylase (Xanthosine) (PUNP7), EC 2.4.2.-, 2.4.2.1
   phosphate + xanthosine <=> Xanthine + alpha-D-Ribose 1-phosphate  (cytosol)
   Genes: 548485.3.peg.35
   Rhea 27641; KEGG R02297; MetaNetX MNXR103349

20. Pyrimidine-Nucleoside Phosphorylase (Uracil) (PYNP2r), EC 2.4.2.2, 2.4.2.3
   phosphate + Uridine <=> alpha-D-Ribose 1-phosphate + uracil  (cytosol)
   Genes: 548485.3.peg.36
   Rhea 24391; KEGG R01876; MetaNetX MNXR103377

21. uracil phosphoribosyltransferase (UPPRT), EC 2.4.2.9
   5-Phospho-alpha-D-ribose 1-diphosphate + uracil => Diphosphate + UMP  (cytosol)
   Genes: 548485.3.peg.270
   KEGG R00966; MetaNetX MNXR105142

22. 5-Nucleotidase (UMP) (NTD2), EC 3.1.3.5
   H2O + UMP => Uridine + phosphate  (cytosol)
   Genes: 548485.3.peg.964
   Rhea 29362; KEGG R00963; MetaNetX MNXR102032

23. Uridine Kinase (ATP:Uridine) (URIK1), EC 2.7.1.213, 2.7.1.48
   ATP + Uridine => ADP + H+ + UMP  (cytosol)
   Genes: 548485.3.peg.1471
   KEGG R00964; MetaNetX MNXR105162

24. UMP Kinase (UMPK), EC 2.7.4.14, 2.7.4.22, 2.7.4.4
   ATP + UMP <=> ADP + UDP  (cytosol)
   Genes: 548485.3.peg.1076
   KEGG R00158; MetaNetX MNXR105118

25. uridine kinase (GTP:Uridine) (URIK2), EC 2.7.1.48
   GTP + Uridine => GDP + H+ + UMP  (cytosol)
   Genes: 548485.3.peg.1471
   KEGG R00968; MetaNetX MNXR105163

26. xanthine phosphoribosyltransferase (XPPT), EC 2.4.2.22, 2.4.2.8
   5-Phospho-alpha-D-ribose 1-diphosphate + Xanthine => Diphosphate + Xanthosine 5-phosphate  (cytosol)
   Genes: 548485.3.818.peg
   KEGG R02142; MetaNetX MNXR105243

27. 5-Nucleotidase (XMP) (NTD10), EC 3.1.3.5
   H2O + Xanthosine 5-phosphate => xanthosine + phosphate  (cytosol)
   Genes: 548485.3.peg.964
   Rhea 28533; KEGG R02719; MetaNetX MNXR102029

28. Xanthosine hydrolase (XTSNH), EC 3.2.2.8
   H2O + xanthosine => D-ribose + Xanthine  (cytosol)
   Genes: 548485.3.peg.1219 or 548485.3.peg.181 or 548485.3.peg.48
   MetaNetX MNXR70077

29. Cytidylate Kinase (CMP) (CYTK1), EC 2.7.4.14, 2.7.4.25
   ATP + CMP <=> ADP + CDP  (cytosol)
   Genes: 548485.3.peg.1151
   Rhea 11603; KEGG R00512; MetaNetX MNXR97047

30. Nucleoside-Diphosphate Kinase (ATP:CDP) (NDPK3), EC 2.7.4.6
   ATP + CDP <=> ADP + CTP  (cytosol)
   Genes: 548485.3.peg.1388
   Rhea 25240; KEGG R00570; MetaNetX MNXR101936

31. ribonucleoside-triphosphate reductase (CTP) (RNTR3), EC 1.17.4.2
   CTP + Reduced thioredoxin => dCTP + H2O + Oxidized thioredoxin  (cytosol)
   Genes: 548485.3.peg.1551
   KEGG R02022; MetaNetX MNXR104076

32. Nucleoside-Diphosphate Kinase (ATP:dCDP) (NDPK7), EC 2.7.4.6
   ATP + dCDP <=> ADP + dCTP  (cytosol)
   Genes: 548485.3.peg.1388
   Rhea 27681; KEGG R02326; MetaNetX MNXR101939

33. Ribonucleoside-Diphosphate Reductase (CDP) (RNDR3), EC 1.17.4.1
   CDP + Reduced thioredoxin => dCDP + H2O + Oxidized thioredoxin  (cytosol)
   Genes: (548485.3.peg.1267 and 548485.3.peg.1692 and 548485.3.peg.1693) or (548485.3.peg.1692 and 548485.3.peg.1693 and 548485.3.peg.78)
   KEGG R02024; MetaNetX MNXR104064

34. Cytidylate Kinase (dCMP) (CYTK2), EC 2.7.4.13, 2.7.4.14, 2.7.4.25
   dCMP + ATP <=> ADP + dCDP  (cytosol)
   Genes: 548485.3.peg.1151
   Rhea 25097; KEGG R01665; MetaNetX MNXR97053

35. Deoxyguanylate Kinase (dGMP:ATP) (DGK1), EC 2.7.4.12, 2.7.4.13, 2.7.4.8
   dGMP + ATP <=> ADP + dGDP  (cytosol)
   Genes: 548485.3.peg.1512 or 548485.3.peg.201
   Rhea 12700; KEGG R02090; MetaNetX MNXR97320

36. Nucleoside-Diphosphate Kinase (ATP:dGDP) (NDPK5), EC 2.7.4.6
   ATP + dGDP <=> ADP + dGTP  (cytosol)
   Genes: 548485.3.peg.1388
   Rhea 27693; KEGG R01857; MetaNetX MNXR96118

37. Nucleoside-Diphosphate Kinase (ATP:GDP) (NDPK1), EC 2.7.4.6
   ATP + GDP <=> ADP + GTP  (cytosol)
   Genes: 548485.3.peg.1388
   Rhea 27689; KEGG R00330; MetaNetX MNXR96119

38. Nucleoside-Diphosphate Kinase (ATP:UDP) (NDPK2), EC 2.7.4.6
   ATP + UDP <=> ADP + UTP  (cytosol)
   Genes: 548485.3.1388_16.peg
   Rhea 25101; KEGG R00156; MetaNetX MNXR101935

39. ribonucleoside-triphosphate reductase (UTP) (RNTR4), EC 1.17.4.2
   Reduced thioredoxin + UTP => dUTP + H2O + Oxidized thioredoxin  (cytosol)
   Genes: 548485.3.peg.1551
   KEGG R02023; MetaNetX MNXR104079

40. DUTP Diphosphatase (DUTPDP), EC 3.6.1.-, 3.6.1.23, 3.6.1.9
   dUTP + H2O => dUMP + H+ + Diphosphate  (cytosol)
   Genes: 548485.3.peg.1716
   Rhea 10251; KEGG R02100; MetaNetX MNXR97822

41. 5-Nucleotidase (dUMP) (NTD1), EC 3.1.3.5, 3.1.3.89
   dUMP + H2O => Deoxyuridine + phosphate  (cytosol)
   Genes: 548485.3.peg.964
   Rhea 29358; KEGG R02102; MetaNetX MNXR102028

42. Deoxyuridine Kinase (ATP:Deoxyuridine) (DURIK1), EC 2.7.1.145, 2.7.1.21
   Deoxyuridine + ATP => ADP + dUMP + H+  (cytosol)
   Genes: 548485.3.peg.627
   Rhea 28209; KEGG R02099; MetaNetX MNXR97817

43. Thymidylate Synthase (TMDS), EC 2.1.1.45
   dUMP + 5,10-Methylenetetrahydrofolate => 7,8-Dihydrofolate + dTMP  (cytosol)
   Genes: 548485.3.1158_20.peg
   KEGG R02101; MetaNetX MNXR104889

44. DTMP Kinase (DTMPK), EC 2.7.4.12, 2.7.4.13, 2.7.4.9
   dTMP + ATP => ADP + dTDP  (cytosol)
   Genes: 548485.3.peg.1685
   Rhea 13520; KEGG R02094; MetaNetX MNXR97804

45. Nucleoside-Diphosphate Kinase (ATP:dTDP) (NDPK4), EC 2.7.4.6
   ATP + dTDP <=> ADP + dTTP  (cytosol)
   Genes: 548485.3.peg.1388
   Rhea 27685; KEGG R02093; MetaNetX MNXR101937

46. 5-Nucleotidase (dTMP) (NTD5), EC 3.1.3.35, 3.1.3.5, 3.1.3.89
   dTMP + H2O => Thymidine + phosphate  (cytosol)
   Genes: 548485.3.peg.964
   Rhea 11083; KEGG R01569; MetaNetX MNXR102035

47. Thymidine Kinase (ATP:Thymidine) (TMDK1), EC 2.7.1.145, 2.7.1.21
   ATP + Thymidine => ADP + dTMP + H+  (cytosol)
   Genes: 548485.3.peg.627
   KEGG R01567; MetaNetX MNXR104885

48. Nucleoside-Diphosphate Kinase (ATP:dUDP) (NDPK6), EC 2.7.4.6
   ATP + dUDP <=> ADP + dUTP  (cytosol)
   Genes: 548485.3.peg.1388
   Rhea 28585; KEGG R02331; MetaNetX MNXR101938

49. Nicotinate-Nucleotide Adenylyltransferase (NNATr), EC 2.7.7.1, 2.7.7.18
   ATP + H+ + Nicotinate D-ribonucleotide => Deamino-NAD+ + Diphosphate  (cytosol)
   Genes: 548485.3.1451.peg
   Rhea 22863; KEGG R03005; MetaNetX MNXR101978

50. 5-Nucleotidase (dCMP) (NTD3), EC 3.1.3.5, 3.1.3.89
   dCMP + H2O => Deoxycytidine + phosphate  (cytosol)
   Genes: 548485.3.peg.964
   Rhea 29366; KEGG R01664; MetaNetX MNXR102033

51. 5-Nucleotidase (CMP) (NTD4), EC 3.1.3.5, 3.1.3.91
   CMP + H2O => Cytidine + phosphate  (cytosol)
   Genes: 548485.3.peg.964
   Rhea 29370; KEGG R00511; MetaNetX MNXR102034

52. ATPcytidine 5-Phosphotransferase (CYTDK1), EC 2.7.1.213, 2.7.1.48
   Cytidine + ATP => ADP + CMP + H+  (cytosol)
   Genes: 548485.3.peg.1471
   Rhea 24677; KEGG R00513; MetaNetX MNXR97041

53. cytidine kinase (GTP) (CYTDK2), EC 2.7.1.213, 2.7.1.48
   Cytidine + GTP => CMP + GDP + H+  (cytosol)
   Genes: 548485.3.peg.1471
   Rhea 28165; KEGG R00517; MetaNetX MNXR97042

54. 5-Nucleotidase (dAMP) (NTD6), EC 3.1.3.5, 3.1.3.89
   dAMP(2-) + H2O => 2-deoxyadenosine + phosphate  (cytosol)
   Genes: 548485.3.peg.964
   Rhea 29374; KEGG R02088; MetaNetX MNXR102036

55. 5-Nucleotidase (AMP) (NTD7), EC 3.1.3.5
   AMP + H2O => Adenosine + phosphate  (cytosol)
   Genes: 548485.3.peg.964
   Rhea 29378; KEGG R00183; MetaNetX MNXR102037

56. 5-Nucleotidase (dGMP) (NTD8), EC 3.1.3.5, 3.1.3.89
   dGMP + H2O => Deoxyguanosine + phosphate  (cytosol)
   Genes: 548485.3.peg.964
   Rhea 29382; KEGG R01968; MetaNetX MNXR102038

57. Ribonucleoside-Diphosphate Reductase (ADP) (RNDR1), EC 1.17.4.1
   ADP + Reduced thioredoxin => dADP + H2O + Oxidized thioredoxin  (cytosol)
   Genes: (548485.3.peg.1267 and 548485.3.peg.1692 and 548485.3.peg.1693) or (548485.3.peg.1692 and 548485.3.peg.1693 and 548485.3.peg.78)
   KEGG R02017; MetaNetX MNXR104060

58. Nucleoside-Diphosphate Kinase (ATP:dADP) (NDPK8), EC 2.7.4.6
   ATP + dADP <=> ADP + dATP  (cytosol)
   Genes: 548485.3.peg.1388
   Rhea 27677; KEGG R01137; MetaNetX MNXR101940

59. Ribonucleoside-Diphosphate Reductase (GDP) (RNDR2), EC 1.17.4.1
   GDP + Reduced thioredoxin => dGDP + H2O + Oxidized thioredoxin  (cytosol)
   Genes: (548485.3.peg.1267 and 548485.3.peg.1692 and 548485.3.peg.1693) or (548485.3.peg.1692 and 548485.3.peg.1693 and 548485.3.peg.78)
   KEGG R02019; MetaNetX MNXR104062

60. Ribonucleoside-Diphosphate Reductase (UDP) (RNDR4), EC 1.17.4.1
   Reduced thioredoxin + UDP => dUDP + H2O + Oxidized thioredoxin  (cytosol)
   Genes: (548485.3.peg.1267 and 548485.3.peg.1692 and 548485.3.peg.1693) or (548485.3.peg.1692 and 548485.3.peg.1693 and 548485.3.peg.78)
   KEGG R02018; MetaNetX MNXR104066

61. ribonucleoside-triphosphate reductase (ATP) (RNTR1), EC 1.17.4.2
   ATP + Reduced thioredoxin => dATP + H2O + Oxidized thioredoxin  (cytosol)
   Genes: 548485.3.peg.1551
   KEGG R02014; MetaNetX MNXR104070

62. ribonucleoside-triphosphate reductase (GTP) (RNTR2), EC 1.17.4.2
   GTP + Reduced thioredoxin => dGTP + H2O + Oxidized thioredoxin  (cytosol)
   Genes: 548485.3.peg.1551
   KEGG R02020; MetaNetX MNXR104073

Genes: 548485.3.803_17.peg, 548485.3.peg.994, 548485.3.peg.1831, 548485.3.peg.1471, 548485.3.peg.1151, 548485.3.peg.1512, 548485.3.peg.201, 548485.3.peg.1685, 548485.3.peg.627, 548485.3.peg.35, 548485.3.peg.36, 548485.3.peg.1716, 548485.3.peg.1840, 548485.3.peg.363, 548485.3.peg.1219, 548485.3.peg.181, 548485.3.peg.48, 548485.3.peg.1388, 548485.3.1388_16.peg, 548485.3.1451.peg, 548485.3.peg.964, 548485.3.peg.1267, 548485.3.peg.1692, 548485.3.peg.1693, 548485.3.peg.78, 548485.3.peg.1551, 548485.3.1158_20.peg, 548485.3.peg.1076, 548485.3.peg.270, 548485.3.818.peg, WP_003674338.1, LRATCC53608_RS06220